2702.457 (emmamglass/bacterialvaginosis_interactions): genome-scale metabolic model of Gardnerella vaginalis
File 2702.457.sbml in the GitHub repository emmamglass/bacterialvaginosis_interactions.

The model has 627 reactions, 659 metabolites and 182 genes. Metabolites by compartment: cytosol 587, extracellular 72.
The model file names no subsystems; reactions are grouped by the subsystem or pathway that their identifiers have in BiGG, VMH, KEGG or MetaCyc, so a group may be only a fragment of its pathway.

Subsystems (reactions, genes):
- Reactions with no subsystem: 113, 22
- Exchange and demand reactions: 73, 0
- Transport: 65, 0
- Purine metabolism: 44, 32
- Fatty acid biosynthesis: 35, 5
- Pyrimidine metabolism: 24, 14
- Lipopolysaccharide biosynthesis: 13, 0
- Pentose phosphate pathway: 12, 8
- Arginine and proline metabolism: 10, 6
- Amino sugar and nucleotide sugar metabolism: 10, 5
- Glycolysis / Gluconeogenesis: 10, 9
- Nicotinate and nicotinamide metabolism: 10, 9
- Pantothenate and CoA biosynthesis: 10, 6
- Peptidoglycan biosynthesis: 9, 1
- Glycerophospholipid metabolism: 8, 4
- Starch and sucrose metabolism: 7, 9
- Cysteine and methionine metabolism: 7, 5
- Phenylalanine, tyrosine and tryptophan biosynthesis: 7, 4
- Alanine, aspartate and glutamate metabolism: 6, 8
- Terpenoid backbone biosynthesis: 6, 3
- Porphyrin and chlorophyll metabolism: 5, 6
- Propanoate metabolism: 5, 4
- Glycine, serine and threonine metabolism: 5, 3
- Taurine and hypotaurine metabolism: 5, 2
- Sphingolipid metabolism: 5, 1
- Thiamine metabolism: 4, 3
- Riboflavin metabolism: 4, 2
- One carbon pool by folate: 4, 4
- Glycerolipid metabolism: 4, 5
- Valine, leucine and isoleucine degradation: 4, 3
- Valine, leucine and isoleucine biosynthesis: 4, 3
- Selenocompound metabolism: 3, 4
- Ubiquinone and other terpenoid-quinone biosynthesis: 3, 1
- D-Alanine metabolism: 3, 3
- Citrate cycle (TCA cycle): 3, 4
- Fructose and mannose metabolism: 3, 3
- Vitamin B6 metabolism: 3, 1
- Carbon fixation in photosynthetic organisms: 3, 2
- Methane metabolism: 2, 2
- Biotin metabolism: 2, 3
- molybdenum cofactor biosynthesis: 2, 3
- Galactose metabolism: 2, 5
- Glyoxylate and dicarboxylate metabolism: 2, 2
- Fatty Acid Degradation: 2, 1
- Glutathione metabolism: 2, 1
- Pentose and glucuronate interconversions: 2, 1
- Aminobenzoate degradation: 2, 1
- Pyruvate metabolism: 2, 1
- Aminoacyl-tRNA biosynthesis: 2, 1
- pyoverdine I biosynthesis: 2, 0
- archaetidylserine and archaetidylethanolamine biosynthesis: 2, 0
- D-Glutamine and D-glutamate metabolism: 2, 0
- anhydromuropeptides recycling II: 2, 0
- beta-Alanine metabolism: 2, 0
- nitrogen fixation II (flavodoxin): 2, 0
- Nitrogen metabolism: 1, 3
- Synthesis and degradation of ketone bodies: 1, 1
- Lysine biosynthesis: 1, 1
- Limonene and pinene degradation: 1, 1
- Caprolactam degradation: 1, 1
- Fatty acid elongation: 1, 1
- Butirosin and neomycin biosynthesis: 1, 1
- Styrene degradation: 1, 1
- Phenylalanine metabolism: 1, 1
- Tryptophan metabolism: 1, 1
- Steroid hormone biosynthesis: 1, 1
- Biosynthesis of ansamycins: 1, 1
- Glycosphingolipid biosynthesis - ganglio series: 1, 1
- Sulfur metabolism: 1, 1
- Ascorbate and aldarate metabolism: 1, 1
- Drug metabolism - other enzymes: 1, 1
- Chlorocyclohexane and chlorobenzene degradation: 1, 1
- phosphopantothenate biosynthesis III (archaebacteria): 1, 0
- superpathway of branched chain amino acid biosynthesis: 1, 0
- Benzoate degradation: 1, 0
- formaldehyde assimilation I (serine pathway): 1, 0
- resveratrol degradation: 1, 0
- superpathway of phospholipid biosynthesis I (bacteria): 1, 0
- Folate biosynthesis: 1, 0
- indole-3-acetate degradation: 1, 0
- rosmarinic acid biosynthesis I: 1, 0
- nitrite-dependent anaerobic methane oxidation: 1, 0
- L-methionine biosynthesis IV (archaea): 1, 0
- nitrogen fixation I (ferredoxin): 1, 0
- Flavonoid biosynthesis: 1, 0
- prunasin and amygdalin biosynthesis: 1, 0
- pyrimidine deoxyribonucleotides biosynthesis from CTP: 1, 0
- hydrogen production I: 1, 0
- L-cysteine biosynthesis III (from L-homocysteine): 1, 0
- poly(ribitol phosphate) wall teichoic acid biosynthesis I (B. subtilis): 1, 0
- suberin monomers biosynthesis: 1, 0
- heme degradation I: 1, 0
- fructoselysine and psicoselysine degradation: 1, 0
- Toluene degradation: 1, 0
- L-methionine biosynthesis I: 1, 0
- L-proline biosynthesis II (from arginine): 1, 0
- enterobacterial common antigen biosynthesis: 1, 0
- Stilbenoid, diarylheptanoid and gingerol biosynthesis: 1, 0
- iron reduction and absorption: 1, 0

Biomass reaction Biomass Reaction: 0.4 Protein biosynthesis + 0.15 RNA transcription + 0.05 DNA replication + 0.05 Lipid + 0.2 Cell Wall polymer + 0.2 Cofactor Pool + 20 H2O + 20 ATP => Biomass + 20 ADP + 20 Phosphate